One subsystem of 180_genome (pavan-kumar-s/community_modelling), a genome-scale metabolic model of an organism or community that the file does not name: 3 reactions and 3 genes.

- O-Acetyl-L-serine + H2S => Acetate + L-Cysteine in the cytosol. O3-acetyl-L-serine:hydrogen-sulfide 2-amino-2-carboxyethyltransferase (EC 2.5.1.47), encoded by NODE_1_1472238_1471324 or NODE_2_211118_210192. KEGG R00897; MetaNetX MNXR97007.
- 2-Oxoglutarate + phosphoserine <=> L-Glutamate + 3-Phosphonooxypyruvate in the cytosol. 3-Phosphoserine:2-oxoglutarate aminotransferase (EC 2.6.1.52), encoded by NODE_1_2240649_2241716. KEGG R04173; MetaNetX MNXR103225.
- 2-Oxoglutarate + 4-(Phosphonooxy)-threonine <=> L-Glutamate + 2-Oxo-3-hydroxy-4-phosphobutanoate in the cytosol. O-Phospho-4-hydroxy-L-threonine:2-oxoglutarate aminotransferase (EC 2.6.1.52), encoded by NODE_1_2240649_2241716. KEGG R05085; MetaNetX MNXR102169.

Subsystem: L-cysteine biosynthesis IX (Trichomonas vaginalis)